pyrimidine deoxyribonucleosides degradation in an organism or community that the file does not name
Subsystem of filtered-Reactions.tbl (DriesClose/Validation-PaRMMoSaHN), a genome-scale metabolic model of an organism or community that the file does not name. It holds 12 reactions and 3 genes.

- Phosphate + Thymidine <-> Thymine + deoxyribose-1-phosphate in the cytosol. thymidine:phosphate deoxy-alpha-D-ribosyltransferase (EC 2.4.2.2, 2.4.2.4), encoded by KDHFCO_05560. KEGG R01570; MetaNetX MNXR104887.
- Phosphate + Deoxyguanosine <-> Guanine + deoxyribose-1-phosphate in the cytosol. Deoxyguanosine:orthophosphate ribosyltransferase (EC 2.4.2.2, 2.4.2.4), encoded by KDHFCO_05560 or KDHFCO_08290. KEGG R01969; MetaNetX MNXR103346.
- Phosphate + Deoxyuridine <-> Uracil + deoxyribose-1-phosphate in the cytosol. deoxyuridine:orthophosphate 2-deoxy-D-ribosyltransferase (EC 2.4.2.2, 2.4.2.4), encoded by KDHFCO_05560 or KDHFCO_08290. KEGG R02484; MetaNetX MNXR97818.
- Phosphate + Uridine <-> Uracil + Ribose 1-phosphate in the cytosol. Uridine:phosphate alpha-D-ribosyltransferase (EC 2.4.2.2, 2.4.2.3), encoded by KDHFCO_05560. KEGG R01876; MetaNetX MNXR103377.
- Phosphate + Cytidine <-> Ribose 1-phosphate + Cytosine in the cytosol. Cytidine:orthophosphate alpha-D-ribosyltransferase (EC 2.4.2.3, 2.4.2.2), encoded by KDHFCO_05560. KEGG R02296; MetaNetX MNXR103376.
- Phosphate + Deoxyinosine <-> HYXN + deoxyribose-1-phosphate in the cytosol. Deoxyinosine:orthophosphate ribosyltransferase (EC 2.4.2.2, 2.4.2.4), encoded by KDHFCO_05560 or KDHFCO_08290. KEGG R02748; MetaNetX MNXR103348.
- deoxyribose-1-phosphate + 5-FU <-> Phosphate + Floxuridine in the cytosol. 5-fluorodeoxyuridine:phosphate deoxy-alpha-D-ribosyltransferase (EC 2.4.2.2, 2.4.2.4), encoded by KDHFCO_05560. KEGG R08230; MetaNetX MNXR111791.
- H2O + H+ + Cytidine -> NH3 + Uridine in the cytosol. Cytidine aminohydrolase (EC 3.5.4.5, 3.5.4.14), encoded by KDHFCO_05575. KEGG R01878; MetaNetX MNXR97039.
- Phosphate + N-D-Ribosylpyrimidine -> H+ + Ribose 1-phosphate + Pyrimidine in the cytosol. Pyrimidine-nucleoside:orthophosphate alpha-D-ribosyltransferase (EC 2.4.2.3, 2.4.2.2), encoded by KDHFCO_05560. KEGG R02298; MetaNetX MNXR107431.
- H2O + H+ + Deoxycytidine -> NH3 + Deoxyuridine in the cytosol. Deoxycytidine aminohydrolase (EC 3.5.4.5, 3.5.4.14), encoded by KDHFCO_05575. KEGG R02485; MetaNetX MNXR97207.
- H2O + H+ + 5'-Deoxy-5-fluorocytidine -> NH3 + Doxifluridine in the cytosol. 5'-deoxy-5-fluorocytidine aminohydrolase (EC 3.5.4.5, 3.5.4.14), encoded by KDHFCO_05575. KEGG R08221; MetaNetX MNXR111785.
- Phosphate + Doxifluridine <-> 5-FU + 5-Deoxyribose-1-phosphate in the cytosol. 5'-deoxy-5-fluorouridine:phosphate deoxy-alpha-D-ribosyltransferase (EC 2.4.2.2, 2.4.2.4), encoded by KDHFCO_05560. KEGG R08222; MetaNetX MNXR111786.

Genes: KDHFCO_05560, KDHFCO_05575, KDHFCO_08290